Glycerophospholipid metabolism in Staphylococcus aureus M0510
Subsystem of AGORA2 Staphylococcus aureus M0510, a genome-scale metabolic model of Staphylococcus aureus M0510, version 2.01. It holds 160 reactions and 22 genes.

reaction | equation | compartment | EC | gene rule | PMID
14-methyl-hexa-decanoyl-ACP[acyl-carrier-protein] transferase | 14-methyl-hexa-decanoyl-ACP + CoA <-> acyl carrier protein + fa12coa,Anteiso-C17:0 CoA Anteisoheptadecanoyl-CoA | cytosol | 2.3.1.180 | UIE_RS07870 | -
2-methylbutanoyl-CoA[acyl-carrier-protein] transferase | 2-methylbutanoyl-CoA(4-) + acyl carrier protein <-> 2-methylbutanoyl-ACP,2-methylbutyryl-ACP + CoA | cytosol | 2.3.1.180 | UIE_RS07870 | -
12-methyl-tetra-decanoyl-ACP[acyl-carrier-protein] transferase | 12-methyl-tetra-decanoyl-ACP + CoA <-> acyl carrier protein + fa4coa,Anteiso-C15:0 CoA Anteisopentadecanoyl-CoA | cytosol | 2.3.1.180 | UIE_RS07870 | -
2-methylpropionyl-CoA[acyl-carrier-protein] transferase | acyl carrier protein + isobutyryl-CoA(4-) <-> 2-methylpropionyl-ACP,isobutyryl-ACP + CoA | cytosol | 2.3.1.180 | UIE_RS07870 | -
14-methyl-pentadecanoyl-ACP[acyl-carrier-protein] transferase | 14-methyl-pentadecanoyl-ACP + CoA <-> acyl carrier protein + fa6coa,Iso-C16:0 CoA Isohexadecanoyl-CoA | cytosol | 2.3.1.180 | UIE_RS07870 | -
15-methyl-hexa-decanoyl-ACP[acyl-carrier-protein] transferase | 15-methyl-hexa-decanoyl-ACP + CoA <-> acyl carrier protein + fa11coa, Iso-C17:0 CoA Isoheptadecanoyl-CoA | cytosol | 2.3.1.180 | UIE_RS07870 | -
13-methyl-tetra-decanoyl-ACP[acyl-carrier-protein] transferase | 13-methyl-tetra-decanoyl-ACP + CoA <-> acyl carrier protein + fa3coa,Iso-C15:0 CoA Isopentadecanoyl-CoA | cytosol | 2.3.1.180 | UIE_RS07870 | -
12-methyl-tridecanoyl-ACP[acyl-carrier-protein] transferase | 12-methyl-tridecanoyl-ACP + CoA <-> acyl carrier protein + fa1coa,Iso-C14:0 CoA Isotetradecanoyl-CoA | cytosol | 2.3.1.180 | UIE_RS07870 | -
3-methylbutanoyl-CoA[acyl-carrier-protein] transferase | acyl carrier protein + Isovaleryl-CoA <-> 3-methylbutanoyl-ACP,isovaleryl-ACP + CoA | cytosol | 2.3.1.180 | UIE_RS07870 | -
hexadecanoyl-ACP[acyl-carrier-protein] transferase | CoA + Palmitoyl-ACP (n-C16:0ACP) <-> acyl carrier protein + Palmitoyl-CoA (n-C16:0CoA) | cytosol | 2.3.1.180 | UIE_RS07870 | -
stearyl-ACP[acyl-carrier-protein] transferase | CoA + Octadecanoyl-ACP (n-C18:0ACP) <-> acyl carrier protein + Stearoyl-CoA (n-C18:0CoA) | cytosol | 2.3.1.180 | UIE_RS07870 | -
tetradecanoyl-ACP[acyl-carrier-protein] transferase | CoA + Myristoyl-ACP (n-C14:0ACP) <-> acyl carrier protein + Tetradecanoyl-CoA (n-C14:0CoA) | cytosol | 2.3.1.180 | UIE_RS07870 | -
myristoyl-1-acylglycerol-3-phosphate O-acyltransferase | 1-tetradecanoyl-sn-glycerol 3-phosphate + Tetradecanoyl-CoA (n-C14:0CoA) -> CoA + 1,2-ditetradecanoyl-sn-glycerol 3-phosphate | cytosol | 2.3.1.51 | UIE_RS10630 | -
CDP-diacylglycerol synthetase (n-C14:0) | CTP + H+ + 1,2-ditetradecanoyl-sn-glycerol 3-phosphate -> CDP-1,2-ditetradecanoylglycerol + Diphosphate | cytosol | 2.7.7.41 | UIE_RS08030 | -
Phosphatidylglycerol synthase (n-C14:0) | CDP-1,2-ditetradecanoylglycerol + Glycerol 3-phosphate -> CMP + H+ + Phosphatidylglycerophosphate (ditetradecanoyl, n-C14:0) | cytosol | 2.7.8.5 | UIE_RS08140 | -
stearoyl-1-acylglycerol-3-phosphate O-acyltransferase | 1-octadecanoyl-sn-glycerol 3-phosphate + Stearoyl-CoA (n-C18:0CoA) -> CoA + 1,2-dioctadecanoyl-sn-glycerol 3-phosphate | cytosol | 2.3.1.51 | UIE_RS10630 | -
CDP-diacylglycerol synthetase (n-C18:0) | CTP + H+ + 1,2-dioctadecanoyl-sn-glycerol 3-phosphate -> CDP-1,2-dioctadecanoylglycerol + Diphosphate | cytosol | 2.7.7.41 | UIE_RS08030 | -
Phosphatidylglycerol synthase (n-C18:0) | CDP-1,2-dioctadecanoylglycerol + Glycerol 3-phosphate -> CMP + H+ + Phosphatidylglycerophosphate (dioctadecanoyl, n-C18:0) | cytosol | 2.7.8.5 | UIE_RS08140 | -
phosphatidylglycerol phosphate phosphatase (n-C18:0) | H2O + Phosphatidylglycerophosphate (dioctadecanoyl, n-C18:0) -> Phosphatidylglycerol (dioctadecanoyl, n-C18:0) + phosphate | cytosol | 3.1.3.27 | - | -
stearoyl-cardiolipin synthase | 2 Phosphatidylglycerol (dioctadecanoyl, n-C18:0) <-> cardiolipin (tetraoctadecanoyl, n-C18:0) + Glycerol | cytosol | 2.7.8.- | UIE_RS08320 or UIE_RS12490 | -
myristoyl-cardiolipin synthase | 2 Phosphatidylglycerol (ditetradecanoyl, n-C14:0) <-> cardiolipin (tetratetradecanoyl, n-C14:0) + Glycerol | cytosol | 2.7.8.- | UIE_RS08320 or UIE_RS12490 | -
palmitoyl-cardiolipin synthase | 2 Phosphatidylglycerol (dihexadecanoyl, n-C16:0) <-> cardiolipin (tetrahexadecanoyl, n-C16:0) + Glycerol | cytosol | 2.7.8.- | UIE_RS08320 or UIE_RS12490 | -
anteisopentadecanoyl-cardiolipin synthase | 2 Phosphatidylglycerol (12-methyl-tetradecanoyl, anteiso-C15) <-> cardiolipin (12-methyl-tetradecanoyl, anteiso-C15) + Glycerol | cytosol | 2.7.8.- | UIE_RS12490 or UIE_RS08320 | -
anteisoheptadecanoyl-cardiolipin synthase | 2 Phosphatidylglycerol (14-methyl-hexadecanoyl, anteiso-C17) <-> cardiolipin (14-methyl-hexadecanoyl, anteiso-C17) + Glycerol | cytosol | 2.7.8.- | UIE_RS12490 or UIE_RS08320 | -
isotetradecanoyl-cardiolipin synthase | 2 Phosphatidylglycerol (12-methyltridecanoyl, iso-C14) <-> cardiolipin (12-methyl-tridecanoyl, iso-C14) + Glycerol | cytosol | 2.7.8.- | UIE_RS08320 or UIE_RS12490 | -
isopentadecanoyl-cardiolipin synthase | 2 Phosphatidylglycerol (13-methyltetradecanoyl, iso-C15) <-> cardiolipin (13-methyl-tetradecanoyl, iso-C15) + Glycerol | cytosol | 2.7.8.- | UIE_RS08320 or UIE_RS12490 | -
isohexadecanoyl-cardiolipin synthase | 2 Phosphatidylglycerol (14-methylpentadecanoyl, iso-C16) <-> cardiolipin (14-methyl-pentadecanoyl, iso-C16) + Glycerol | cytosol | 2.7.8.- | UIE_RS08320 or UIE_RS12490 | -
isoheptadecanoyl-cardiolipin synthase | 2 Phosphatidylglycerol (15-methyl-hexadecanoyl, iso-C17) <-> cardiolipin (15-methyl-hexadecanoyl, iso-C17) + Glycerol | cytosol | 2.7.8.- | UIE_RS12490 or UIE_RS08320 | -
Glycerol Kinase | ATP + Glycerol -> ADP + Glycerol 3-phosphate + H+ | cytosol | 2.7.1.30 | UIE_RS08220 | -
glycerol-3-phosphate acyltransferase (C12:0) | Dodecanoyl-ACP (n-C12:0ACP) + Glycerol 3-phosphate -> 1-acyl-sn-glycerol 3-phosphate(2-) + acyl carrier protein | cytosol | 2.3.1.15 | UIE_RS08490 and UIE_RS07865 | -
1-tetradecanoyl-sn-glycerol 3-phosphate O-acyltransferase (n-C12:0) | 1-acyl-sn-glycerol 3-phosphate(2-) + Dodecanoyl-ACP (n-C12:0ACP) -> acyl carrier protein + 1,2-didodecanoyl-sn-glycerol 3-phosphate | cytosol | 2.3.1.51 | UIE_RS10630 | -
CDP-diacylglycerol synthetase (n-C12:0) | CTP + H+ + 1,2-didodecanoyl-sn-glycerol 3-phosphate -> CDP-1,2-didodecanoylglycerol + Diphosphate | cytosol | 2.7.7.41 | UIE_RS08030 | -
Phosphatidylglycerol synthase (n-C12:0) | CDP-1,2-didodecanoylglycerol + Glycerol 3-phosphate -> CMP + H+ + Phosphatidylglycerophosphate (didodecanoyl, n-C12:0) | cytosol | 2.7.8.5 | UIE_RS08140 | -
Lysophospholipase L1 (2-acylglycerophosphotidate, n-C12:0) | 1-acyl-sn-glycerol 3-phosphate(2-) + H2O -> laurate + Glycerol 3-phosphate + H+ | cytosol | 3.1.1.5 | UIE_RS08230 or UIE_RS10810 | -
glycerol-3-phosphate acyltransferase (C14:0) | Glycerol 3-phosphate + Myristoyl-ACP (n-C14:0ACP) -> 1-tetradecanoyl-sn-glycerol 3-phosphate + acyl carrier protein | cytosol | 2.3.1.15 | UIE_RS07865 and UIE_RS08490 | -
1-tetradecanoyl-sn-glycerol 3-phosphate O-acyltransferase (n-C14:0) | 1-tetradecanoyl-sn-glycerol 3-phosphate + Myristoyl-ACP (n-C14:0ACP) -> acyl carrier protein + 1,2-ditetradecanoyl-sn-glycerol 3-phosphate | cytosol | 2.3.1.51 | UIE_RS10630 | -
Lysophospholipase L1 (2-acylglycerophosphotidate, n-C14:0) | 1-tetradecanoyl-sn-glycerol 3-phosphate + H2O -> Glycerol 3-phosphate + H+ + tetradecanoate (n-C14:0) | cytosol | 3.1.1.5 | UIE_RS08230 or UIE_RS10810 | -
glycerol-3-phosphate acyltransferase (C14:1) | Glycerol 3-phosphate + cis-tetradec-7-enoyl-[acyl-carrier protein] (n-C14:1) -> 1-tetradec-7-enoyl-sn-glycerol 3-phosphate + acyl carrier protein | cytosol | 2.3.1.15 | UIE_RS07865 and UIE_RS08490 | -
1-tetradec-7-enoyl-sn-glycerol 3-phosphate O-acyltransferase (n-C14:1) | 1-tetradec-7-enoyl-sn-glycerol 3-phosphate + cis-tetradec-7-enoyl-[acyl-carrier protein] (n-C14:1) -> acyl carrier protein + 1,2-ditetradec-7-enoyl-sn-glycerol 3-phosphate | cytosol | 2.3.1.51 | UIE_RS10630 | -
CDP-diacylglycerol synthetase (n-C14:1) | CTP + H+ + 1,2-ditetradec-7-enoyl-sn-glycerol 3-phosphate -> CDP-1,2-ditetradec-7-enoylglycerol + Diphosphate | cytosol | 2.7.7.41 | UIE_RS08030 | -
Phosphatidylglycerol synthase (n-C14:1) | CDP-1,2-ditetradec-7-enoylglycerol + Glycerol 3-phosphate -> CMP + H+ + Phosphatidylglycerophosphate (ditetradec-7-enoyl, n-C14:1) | cytosol | 2.7.8.5 | UIE_RS08140 | -
Lysophospholipase L1 (2-acylglycerophosphotidate, n-C14:1) | 1-tetradec-7-enoyl-sn-glycerol 3-phosphate + H2O -> Glycerol 3-phosphate + H+ + tetradecenoate (n-C14:1) | cytosol | 3.1.1.5 | UIE_RS08230 or UIE_RS10810 | -
glycerol-3-phosphate acyltransferase (C16:0) | Glycerol 3-phosphate + Palmitoyl-ACP (n-C16:0ACP) -> 1-hexadecanoyl-sn-glycerol 3-phosphate + acyl carrier protein | cytosol | 2.3.1.15 | UIE_RS08490 and UIE_RS07865 | -
palmitoyl-1-acylglycerol-3-phosphate O-acyltransferase | 1-hexadecanoyl-sn-glycerol 3-phosphate + Palmitoyl-CoA (n-C16:0CoA) -> CoA + 1,2-dihexadecanoyl-sn-glycerol 3-phosphate | cytosol | 2.3.1.51 | UIE_RS10630 | -
CDP-diacylglycerol synthetase (n-C16:0) | CTP + H+ + 1,2-dihexadecanoyl-sn-glycerol 3-phosphate -> CDP-1,2-dihexadecanoylglycerol + Diphosphate | cytosol | 2.7.7.41 | UIE_RS08030 | -
Phosphatidylglycerol synthase (n-C16:0) | CDP-1,2-dihexadecanoylglycerol + Glycerol 3-phosphate -> CMP + H+ + Phosphatidylglycerophosphate (dihexadecanoyl, n-C16:0) | cytosol | 2.7.8.5 | UIE_RS08140 | -
1-hexadecanoyl-sn-glycerol 3-phosphate O-acyltransferase (n-C16:0) | 1-hexadecanoyl-sn-glycerol 3-phosphate + Palmitoyl-ACP (n-C16:0ACP) -> acyl carrier protein + 1,2-dihexadecanoyl-sn-glycerol 3-phosphate | cytosol | 2.3.1.51 | UIE_RS10630 | -
Lysophospholipase L1 (2-acylglycerophosphotidate, n-C16:0) | 1-hexadecanoyl-sn-glycerol 3-phosphate + H2O -> Glycerol 3-phosphate + H+ + Hexadecanoate (n-C16:0) | cytosol | 3.1.1.5 | UIE_RS10810 or UIE_RS08230 | -
glycerol-3-phosphate acyltransferase (C16:1) | Glycerol 3-phosphate + cis-hexadec-9-enoyl-[acyl-carrier protein] (n-C16:1) -> 1-hexadec-9-enoyl-sn-glycerol 3-phosphate + acyl carrier protein | cytosol | 2.3.1.15 | UIE_RS07865 and UIE_RS08490 | -
1-hexadec-7-enoyl-sn-glycerol 3-phosphate O-acyltransferase (n-C16:1) | 1-hexadec-9-enoyl-sn-glycerol 3-phosphate + cis-hexadec-9-enoyl-[acyl-carrier protein] (n-C16:1) -> acyl carrier protein + 1,2-dihexadec-9-enoyl-sn-glycerol 3-phosphate | cytosol | 2.3.1.51 | UIE_RS10630 | -
CDP-diacylglycerol synthetase (n-C16:1) | CTP + H+ + 1,2-dihexadec-9-enoyl-sn-glycerol 3-phosphate -> CDP-1,2-dihexadec-9-enoylglycerol + Diphosphate | cytosol | 2.7.7.41 | UIE_RS08030 | -
Phosphatidylglycerol synthase (n-C16:1) | CDP-1,2-dihexadec-9-enoylglycerol + Glycerol 3-phosphate -> CMP + H+ + Phosphatidylglycerophosphate (dihexadec-9-enoyl, n-C16:1) | cytosol | 2.7.8.5 | UIE_RS08140 | -
Lysophospholipase L1 (2-acylglycerophosphotidate, n-C16:1) | 1-hexadec-9-enoyl-sn-glycerol 3-phosphate + H2O -> Glycerol 3-phosphate + H+ + Hexadecenoate (n-C16:1) | cytosol | 3.1.1.5 | UIE_RS10810 or UIE_RS08230 | -
glycerol-3-phosphate acyltransferase (C18:0) | Glycerol 3-phosphate + Octadecanoyl-ACP (n-C18:0ACP) -> 1-octadecanoyl-sn-glycerol 3-phosphate + acyl carrier protein | cytosol | 2.3.1.15 | UIE_RS07865 and UIE_RS08490 | -
1-octadecanoyl-sn-glycerol 3-phosphate O-acyltransferase (n-C18:0) | 1-octadecanoyl-sn-glycerol 3-phosphate + Octadecanoyl-ACP (n-C18:0ACP) -> acyl carrier protein + 1,2-dioctadecanoyl-sn-glycerol 3-phosphate | cytosol | 2.3.1.51 | UIE_RS10630 | -
Phosphatidate phosphatase (n-C18:0) | H2O + 1,2-dioctadecanoyl-sn-glycerol 3-phosphate -> 1,2-Diacyl-sn-glycerol (dioctadecanoyl, n-C18:0) + phosphate | cytosol | 3.1.3.4 | - | -
diacylglycerol kinase (n-C18:0) | 1,2-Diacyl-sn-glycerol (dioctadecanoyl, n-C18:0) + ATP -> ADP + H+ + 1,2-dioctadecanoyl-sn-glycerol 3-phosphate | cytosol | 2.7.1.107 | UIE_RS09845 | -
Lysophospholipase L1 (2-acylglycerophosphotidate, n-C18:0) | 1-octadecanoyl-sn-glycerol 3-phosphate + H2O -> Glycerol 3-phosphate + H+ + octadecanoate (n-C18:0) | cytosol | 3.1.1.5 | UIE_RS08230 or UIE_RS10810 | -
glycerol-3-phosphate acyltransferase (C18:1) | Glycerol 3-phosphate + cis-octadec-11-enoyl-[acyl-carrier protein] (n-C18:1) -> 1-octadec-11-enoyl-sn-glycerol 3-phosphate + acyl carrier protein | cytosol | 2.3.1.15 | UIE_RS08490 and UIE_RS07865 | -
1-octadec-7-enoyl-sn-glycerol 3-phosphate O-acyltransferase (n-C18:1) | 1-octadec-11-enoyl-sn-glycerol 3-phosphate + cis-octadec-11-enoyl-[acyl-carrier protein] (n-C18:1) -> acyl carrier protein + 1,2-dioctadec-11-enoyl-sn-glycerol 3-phosphate | cytosol | 2.3.1.51 | UIE_RS10630 | -
CDP-diacylglycerol synthetase (n-C18:1) | CTP + H+ + 1,2-dioctadec-11-enoyl-sn-glycerol 3-phosphate -> CDP-1,2-dioctadec-11-enoylglycerol + Diphosphate | cytosol | 2.7.7.41 | UIE_RS08030 | -
Phosphatidylglycerol synthase (n-C18:1) | CDP-1,2-dioctadec-11-enoylglycerol + Glycerol 3-phosphate -> CMP + H+ + Phosphatidylglycerophosphate (dioctadec-11-enoyl, n-C18:1) | cytosol | 2.7.8.5 | UIE_RS08140 | -
Lysophospholipase L1 (2-acylglycerophosphotidate, n-C18:1) | 1-octadec-11-enoyl-sn-glycerol 3-phosphate + H2O -> Glycerol 3-phosphate + H+ + octadecenoate (n-C18:1) | cytosol | 3.1.1.5 | UIE_RS10810 or UIE_RS08230 | -
anteisopentadecanoyl-glycerol-3-phosphate O-acyltransferase | fa4coa,Anteiso-C15:0 CoA Anteisopentadecanoyl-CoA + Glycerol 3-phosphate + H+ -> 1-anteisopentadecanoyl-sn-glycerol 3-phosphate (12-methyl-tetradecanoyl, anteiso-C15) + CoA | cytosol | 2.3.1.15 | UIE_RS07865 and UIE_RS08490 | -
anteisopentadecanoyl-1-acylglycerol-3-phosphate O-acyltransferase | 1-anteisopentadecanoyl-sn-glycerol 3-phosphate (12-methyl-tetradecanoyl, anteiso-C15) + fa4coa,Anteiso-C15:0 CoA Anteisopentadecanoyl-CoA -> CoA + H+ + 1,2-dianteisopentadecanoyl-sn-glycerol 3-phosphate (12-methyl-tetradecanoyl, anteiso-C15) | cytosol | 2.3.1.51 | UIE_RS10630 | -
anteisopentadecanoyl-phosphatidate cytidylyltransferase | CTP + H+ + 1,2-dianteisopentadecanoyl-sn-glycerol 3-phosphate (12-methyl-tetradecanoyl, anteiso-C15) -> CDP-1,2-dianteisopentadecanoylglycerol (12-methyl-tetradecanoyl, anteiso-C15) + Diphosphate | cytosol | 2.7.7.41 | UIE_RS08030 | -
anteisopentadecanoyl-CDPdiacylglycerolsn-glycerol-3-phosphate 3-phosphatidyltransferase | CDP-1,2-dianteisopentadecanoylglycerol (12-methyl-tetradecanoyl, anteiso-C15) + Glycerol 3-phosphate -> CMP + H+ + Phosphatidylglycerophosphate (12-methyl-tetradecanoyl, anteiso-C15) | cytosol | 2.7.8.5 | UIE_RS08140 | -
anteisoheptadecanoyl-glycerol-3-phosphate O-acyltransferase | fa12coa,Anteiso-C17:0 CoA Anteisoheptadecanoyl-CoA + Glycerol 3-phosphate -> 1-anteisoheptadecanoyl-sn-glycerol 3-phosphate (14-methyl-hexadecanoyl, anteiso-C17) + CoA | cytosol | 2.3.1.15 | UIE_RS08490 and UIE_RS07865 | -
anteisoheptadecanoyl-1-acylglycerol-3-phosphate O-acyltransferase | 1-anteisoheptadecanoyl-sn-glycerol 3-phosphate (14-methyl-hexadecanoyl, anteiso-C17) + fa12coa,Anteiso-C17:0 CoA Anteisoheptadecanoyl-CoA -> CoA + 1,2-dianteisoheptadecanoyl-sn-glycerol 3-phosphate (14-methyl-hexadecanoyl, anteiso-C17) | cytosol | 2.3.1.51 | UIE_RS10630 | -
anteisoheptadecanoyl-phosphatidate cytidylyltransferase | CTP + H+ + 1,2-dianteisoheptadecanoyl-sn-glycerol 3-phosphate (14-methyl-hexadecanoyl, anteiso-C17) -> CDP-1,2-dianteisoheptadecanoylglycerol (14-methyl-hexadecanoyl, anteiso-C17) + Diphosphate | cytosol | 2.7.7.41 | UIE_RS08030 | -
anteisoheptadecanoyl-CDPdiacylglycerolsn-glycerol-3-phosphate 3-phosphatidyltransferase | CDP-1,2-dianteisoheptadecanoylglycerol (14-methyl-hexadecanoyl, anteiso-C17) + Glycerol 3-phosphate -> CMP + H+ + Phosphatidylglycerophosphate (14-methyl-hexadecanoyl, anteiso-C17) | cytosol | 2.7.8.5 | UIE_RS08140 | -
anteisoheptadecanoyl-Phosphatidylglycerophosphate phosphohydrolase | H2O + Phosphatidylglycerophosphate (14-methyl-hexadecanoyl, anteiso-C17) -> Phosphatidylglycerol (14-methyl-hexadecanoyl, anteiso-C17) + phosphate | cytosol | 3.1.3.27 | - | -
anteisoheptadecanoyl-CDPdiacylglycerol-serine O-phosphatidyltransferase | CDP-1,2-dianteisoheptadecanoylglycerol (14-methyl-hexadecanoyl, anteiso-C17) + L-serine -> CMP + H+ + Phosphatidylserine (14-methyl-hexadecanoyl, anteiso-C17) | cytosol | 2.7.8.8 | - | -
anteisoheptadecanoyl-phosphatidylserine decarboxylase | H+ + Phosphatidylserine (14-methyl-hexadecanoyl, anteiso-C17) -> CO2 + Phosphatidylethanolamine (14-methyl-hexadecanoyl, anteiso-C17) | cytosol | 4.1.1.65 | - | -
anteisoheptadecanoyl-phosphatidic acid phosphatase | H2O + 1,2-dianteisoheptadecanoyl-sn-glycerol 3-phosphate (14-methyl-hexadecanoyl, anteiso-C17) -> 1,2-Dianteisoheptadecanoyl-sn-glycerol + phosphate | cytosol | 3.1.3.4 | - | -
anteisoheptadecanoyl-UDP-glucosyltransferase (monoglucosyl) | 1,2-Dianteisoheptadecanoyl-sn-glycerol + UDPglucose <-> H+ + Monoglucosyl-1,2 dianteisoheptadecanoylglycerol + UDP | cytosol | - | UIE_RS06590 | -
anteisoheptadecanoyl-UDP-glucosyltransferase (diglucosyl) | Monoglucosyl-1,2 dianteisoheptadecanoylglycerol + UDPglucose <-> Diglucosyl-1,2 dianteisoheptadecanoylglycerol + H+ + UDP | cytosol | - | UIE_RS06590 | -
anteisoheptadecanoyl-Diacylglycerol kinase | 1,2-Dianteisoheptadecanoyl-sn-glycerol + ATP -> ADP + H+ + 1,2-dianteisoheptadecanoyl-sn-glycerol 3-phosphate (14-methyl-hexadecanoyl, anteiso-C17) | cytosol | 2.7.1.107 | UIE_RS09845 | -
isotetradecanoyl-glycerol-3-phosphate O-acyltransferase | Glycerol 3-phosphate + H+ + fa1coa,Iso-C14:0 CoA Isotetradecanoyl-CoA -> 1-isotetradecanoyl-sn-glycerol 3-phosphate (12-methyl-tridecanoyl, iso-C14) + CoA | cytosol | 2.3.1.15 | UIE_RS08490 and UIE_RS07865 | -
isotetradecanoyl-1-acylglycerol-3-phosphate O-acyltransferase | 1-isotetradecanoyl-sn-glycerol 3-phosphate (12-methyl-tridecanoyl, iso-C14) + fa1coa,Iso-C14:0 CoA Isotetradecanoyl-CoA -> CoA + H+ + 1,2-diisotetradecanoyl-sn-glycerol 3-phosphate (12-methyl-tridecanoyl, iso-C14) | cytosol | 2.3.1.51 | UIE_RS10630 | -
isotetradecanoyl-phosphatidate cytidylyltransferase | CTP + H+ + 1,2-diisotetradecanoyl-sn-glycerol 3-phosphate (12-methyl-tridecanoyl, iso-C14) -> CDP-1,2-diisotetradecanoylglycerol (12-methyl-tridecanoyl, iso-C14) + Diphosphate | cytosol | 2.7.7.41 | UIE_RS08030 | -
isotetradecanoyl-CDPdiacylglycerolsn-glycerol-3-phosphate 3-phosphatidyltransferase | CDP-1,2-diisotetradecanoylglycerol (12-methyl-tridecanoyl, iso-C14) + Glycerol 3-phosphate -> CMP + H+ + Phosphatidylglycerophosphate (12-methyltridecanoyl, iso-C14) | cytosol | 2.7.8.5 | UIE_RS08140 | -
isopentadecanoyl-glycerol-3-phosphate O-acyltransferase | Glycerol 3-phosphate + H+ + fa3coa,Iso-C15:0 CoA Isopentadecanoyl-CoA -> 1-isopentadecanoyl-sn-glycerol 3-phosphate (13-methyl-tetradecanoyl, iso-C15) + CoA | cytosol | 2.3.1.15 | UIE_RS08490 and UIE_RS07865 | -
isopentadecanoyl-1-acylglycerol-3-phosphate O-acyltransferase | 1-isopentadecanoyl-sn-glycerol 3-phosphate (13-methyl-tetradecanoyl, iso-C15) + fa3coa,Iso-C15:0 CoA Isopentadecanoyl-CoA -> CoA + H+ + 1,2-diisopentadecanoyl-sn-glycerol 3-phosphate (13-methyl-tetradecanoyl, iso-C15) | cytosol | 2.3.1.51 | UIE_RS10630 | -
isopentadecanoyl-phosphatidate cytidylyltransferase | CTP + H+ + 1,2-diisopentadecanoyl-sn-glycerol 3-phosphate (13-methyl-tetradecanoyl, iso-C15) -> CDP-1,2-diisopentadecanoylglycerol (13-methyl-tetradecanoyl, iso-C15) + Diphosphate | cytosol | 2.7.7.41 | UIE_RS08030 | -
isopentadecanoyl-CDPdiacylglycerolsn-glycerol-3-phosphate 3-phosphatidyltransferase | CDP-1,2-diisopentadecanoylglycerol (13-methyl-tetradecanoyl, iso-C15) + Glycerol 3-phosphate -> CMP + H+ + Phosphatidylglycerophosphate (13-methyltetradecanoyl, iso-C15) | cytosol | 2.7.8.5 | UIE_RS08140 | -
isohexadecanoyl-glycerol-3-phosphate O-acyltransferase | Glycerol 3-phosphate + H+ + fa6coa,Iso-C16:0 CoA Isohexadecanoyl-CoA -> 1-isohexadecanoyl-sn-glycerol 3-phosphate (14-methyl-pentadecanoyl, iso-C16) + CoA | cytosol | 2.3.1.15 | UIE_RS08490 and UIE_RS07865 | -
isohexadecanoyl-1-acylglycerol-3-phosphate O-acyltransferase | 1-isohexadecanoyl-sn-glycerol 3-phosphate (14-methyl-pentadecanoyl, iso-C16) + fa6coa,Iso-C16:0 CoA Isohexadecanoyl-CoA -> CoA + H+ + 1,2-diisohexadecanoyl-sn-glycerol 3-phosphate (14-methyl-pentadecanoyl, iso-C16) | cytosol | 2.3.1.51 | UIE_RS10630 | -
isohexadecanoyl-phosphatidate cytidylyltransferase | CTP + H+ + 1,2-diisohexadecanoyl-sn-glycerol 3-phosphate (14-methyl-pentadecanoyl, iso-C16) -> CDP-1,2-diisohexadecanoylglycerol (14-methyl-pentadecanoyl, iso-C16) + Diphosphate | cytosol | 2.7.7.41 | UIE_RS08030 | -
isohexadecanoyl-CDPdiacylglycerolsn-glycerol-3-phosphate 3-phosphatidyltransferase | CDP-1,2-diisohexadecanoylglycerol (14-methyl-pentadecanoyl, iso-C16) + Glycerol 3-phosphate -> CMP + H+ + Phosphatidylglycerophosphate (14-methylpentadecanoyl, iso-C16) | cytosol | 2.7.8.5 | UIE_RS08140 | -
isoheptadecanoyl-glycerol-3-phosphate O-acyltransferase | Glycerol 3-phosphate + fa11coa, Iso-C17:0 CoA Isoheptadecanoyl-CoA -> 1-isoheptadecanoyl-sn-glycerol 3-phosphate (15-methyl-hexadecanoyl, iso-C17) + CoA | cytosol | 2.3.1.15 | UIE_RS07865 and UIE_RS08490 | -
isoheptadecanoyl-1-acylglycerol-3-phosphate O-acyltransferase | 1-isoheptadecanoyl-sn-glycerol 3-phosphate (15-methyl-hexadecanoyl, iso-C17) + fa11coa, Iso-C17:0 CoA Isoheptadecanoyl-CoA -> CoA + 1,2-diisoheptadecanoyl-sn-glycerol 3-phosphate (15-methyl-hexadecanoyl, iso-C17) | cytosol | 2.3.1.51 | UIE_RS10630 | -
isoheptadecanoyl-phosphatidate cytidylyltransferase | CTP + H+ + 1,2-diisoheptadecanoyl-sn-glycerol 3-phosphate (15-methyl-hexadecanoyl, iso-C17) -> CDP-1,2-diisoheptadecanoylglycerol (15-methyl-hexadecanoyl, iso-C17) + Diphosphate | cytosol | 2.7.7.41 | UIE_RS08030 | -
isoheptadecanoyl-CDPdiacylglycerolsn-glycerol-3-phosphate 3-phosphatidyltransferase | CDP-1,2-diisoheptadecanoylglycerol (15-methyl-hexadecanoyl, iso-C17) + Glycerol 3-phosphate -> CMP + H+ + Phosphatidylglycerophosphate (15-methyl-hexadecanoyl, iso-C17) | cytosol | 2.7.8.5 | UIE_RS08140 | -
isoheptadecanoyl-Phosphatidylglycerophosphate phosphohydrolase | H2O + Phosphatidylglycerophosphate (15-methyl-hexadecanoyl, iso-C17) -> Phosphatidylglycerol (15-methyl-hexadecanoyl, iso-C17) + phosphate | cytosol | 3.1.3.27 | - | -
isoheptadecanoyl-CDPdiacylglycerol-serine O-phosphatidyltransferase | CDP-1,2-diisoheptadecanoylglycerol (15-methyl-hexadecanoyl, iso-C17) + L-serine -> CMP + H+ + Phosphatidylserine (15-methyl-hexadecanoyl, iso-C17) | cytosol | 2.7.8.8 | - | -
isoheptadecanoyl-phosphatidylserine decarboxylase | H+ + Phosphatidylserine (15-methyl-hexadecanoyl, iso-C17) -> CO2 + Phosphatidylethanolamine (15-methyl-hexadecanoyl, iso-C17) | cytosol | 4.1.1.65 | - | -
isoheptadecanoyl-phosphatidic acid phosphatase | H2O + 1,2-diisoheptadecanoyl-sn-glycerol 3-phosphate (15-methyl-hexadecanoyl, iso-C17) -> 1,2-Diisoheptadecanoyl-sn-glycerol + phosphate | cytosol | 3.1.3.4 | - | -
isoheptadecanoyl-Diacylglycerol kinase | 1,2-Diisoheptadecanoyl-sn-glycerol + ATP -> ADP + H+ + 1,2-diisoheptadecanoyl-sn-glycerol 3-phosphate (15-methyl-hexadecanoyl, iso-C17) | cytosol | 2.7.1.107 | UIE_RS09845 | -
glycerol-3-phosphate cytidylyltransferase | CTP + Glycerol 3-phosphate + H+ -> CDPglycerol + Diphosphate | cytosol | 2.7.7.39 | UIE_RS04855 | -
Glycerol-3-Phosphate Dehydrogenase (NAD) | Glycerol 3-phosphate + NAD+ <-> Dihydroxyacetone phosphate + H+ + NADH | cytosol | 1.1.1.94 | UIE_RS09075 | -
Alkaline Phosphatase | Dihydroxyacetone phosphate + H2O -> glycerone + phosphate | cytosol | 3.1.3.1 | UIE_RS15135 | -
glycerol-3-phosphate dehydrogenase (NADP) | Glycerol 3-phosphate + NADP+ -> Dihydroxyacetone phosphate + H+ + NADPH | cytosol | 1.1.1.94 | UIE_RS09075 | -
glycerol-3-phosphate dehydrogenase (ubiquinone-8) | Glycerol 3-phosphate + Ubiquinone-8 -> Dihydroxyacetone phosphate + Ubiquinol-8 | cytosol | 1.1.99.5 | UIE_RS08225 | -
glycerol-3-phosphate dehydrogenase (menaquinone-8) | Glycerol 3-phosphate + Menaquinone 8 -> Dihydroxyacetone phosphate + Menaquinol 8 | cytosol | 1.1.99.5 | UIE_RS08225 | -
glycerol-3-phosphate dehydrogenase (demethylmenaquinone-8) | 2-Demethylmenaquinone 8 + Glycerol 3-phosphate -> 2-Demethylmenaquinol 8 + Dihydroxyacetone phosphate | cytosol | 1.1.99.5 | UIE_RS08225 | -
glycerol 3 phosphate dehydrogenase FAD irreversible | FAD + Glycerol 3-phosphate -> Dihydroxyacetone phosphate + FADH2 | cytosol | - | UIE_RS08225 | -
Phosphatidylserine syntase (n-C18:0) | CDP-1,2-dioctadecanoylglycerol + L-serine -> CMP + H+ + phosphatidylserine (dioctadecanoyl, n-C18:0) | cytosol | 2.7.8.8 | - | -
Phosphatidylserine decarboxylase (n-C18:0) | H+ + phosphatidylserine (dioctadecanoyl, n-C18:0) -> CO2 + phosphatidylethanolamine (dioctadecanoyl, n-C18:0) | cytosol | 4.1.1.65 | - | -
anteisopentadecanoyl-UDP-glucosyltransferase (monoglucosyl) | 1,2-Dianteisopentadecanoyl-sn-glycerol + UDPglucose <-> H+ + Monoglucosyl-1,2 dianteisopentadecanoylglycerol + UDP | cytosol | - | UIE_RS06590 | -
anteisopentadecanoyl-UDP-glucosyltransferase (diglucosyl) | Monoglucosyl-1,2 dianteisopentadecanoylglycerol + UDPglucose <-> Diglucosyl-1,2 dianteisopentadecanoylglycerol + H+ + UDP | cytosol | - | UIE_RS06590 | -
6-carboxyhexanoate-CoA ligase | ATP + CoA + Pimelate -> AMP + Pimeloyl-CoA + Diphosphate | cytosol | 6.2.1.14 | - | -
diacylglycerol kinase (n-C12:0) | 1,2-Diacyl-sn-glycerol (didodecanoyl, n-C12:0) + ATP -> ADP + H+ + 1,2-didodecanoyl-sn-glycerol 3-phosphate | cytosol | 2.7.1.107 | UIE_RS09845 | -
diacylglycerol kinase (n-C14:0) | 1,2-Diacyl-sn-glycerol (ditetradecanoyl, n-C14:0) + ATP -> ADP + H+ + 1,2-ditetradecanoyl-sn-glycerol 3-phosphate | cytosol | 2.7.1.107 | UIE_RS09845 | -
diacylglycerol kinase (n-C14:1) | 1,2-Diacyl-sn-glycerol (ditetradec-7-enoyl, n-C14:1) + ATP -> ADP + H+ + 1,2-ditetradec-7-enoyl-sn-glycerol 3-phosphate | cytosol | 2.7.1.107 | UIE_RS09845 | -
diacylglycerol kinase (n-C16:0) | 1,2-Diacyl-sn-glycerol (dihexadecanoyl, n-C16:0) + ATP -> ADP + H+ + 1,2-dihexadecanoyl-sn-glycerol 3-phosphate | cytosol | 2.7.1.107 | UIE_RS09845 | -
diacylglycerol kinase (n-C16:1) | 1,2-Diacyl-sn-glycerol (dihexadec-9-enoyl, n-C16:1) + ATP -> ADP + H+ + 1,2-dihexadec-9-enoyl-sn-glycerol 3-phosphate | cytosol | 2.7.1.107 | UIE_RS09845 | -
diacylglycerol kinase (n-C18:1) | 1,2-Diacyl-sn-glycerol (dioctadec-11-enoyl, n-C18:1) + ATP -> ADP + H+ + 1,2-dioctadec-11-enoyl-sn-glycerol 3-phosphate | cytosol | 2.7.1.107 | UIE_RS09845 | -
Glycerophosphodiester Phosphodiesterase (Glycerophosphocholine) | sn-Glycero-3-phosphocholine + H2O -> Choline + Glycerol 3-phosphate + H+ | cytosol | 3.1.4.2, 3.1.4.46 | (UIE_RS07090 or UIE_RS15705) or (UIE_RS16605 or UIE_RS10600 or UIE_RS06310) | -
anteisopentadecanoyl-Diacylglycerol kinase | 1,2-Dianteisopentadecanoyl-sn-glycerol + ATP -> ADP + H+ + 1,2-dianteisopentadecanoyl-sn-glycerol 3-phosphate (12-methyl-tetradecanoyl, anteiso-C15) | cytosol | 2.7.1.107 | UIE_RS09845 | -
isohexadecanoyl-Diacylglycerol kinase | 1,2-Diisohexadecanoyl-sn-glycerol + ATP -> ADP + H+ + 1,2-diisohexadecanoyl-sn-glycerol 3-phosphate (14-methyl-pentadecanoyl, iso-C16) | cytosol | 2.7.1.107 | UIE_RS09845 | -
isopentadecanoyl-Diacylglycerol kinase | 1,2-Diisopentadecanoyl-sn-glycerol + ATP -> ADP + H+ + 1,2-diisopentadecanoyl-sn-glycerol 3-phosphate (13-methyl-tetradecanoyl, iso-C15) | cytosol | 2.7.1.107 | UIE_RS09845 | -
isotetradecanoyl-Diacylglycerol kinase | 1,2-Diisotetradecanoyl-sn-glycerol + ATP -> ADP + H+ + 1,2-diisotetradecanoyl-sn-glycerol 3-phosphate (12-methyl-tridecanoyl, iso-C14) | cytosol | 2.7.1.107 | UIE_RS09845 | -
Lysophospholipase L1 (2-acylglycerophosphoethanolamine, n-C12:0) | 1-Acyl-sn-glycero-3-phosphoethanolamine (n-C12:0) + H2O -> laurate + sn-Glycero-3-phosphoethanolamine + H+ | cytosol | 3.1.1.5 | UIE_RS08230 or UIE_RS10810 | -
Glycerophosphodiester phosphodiesterase (Glycerophosphoethanolamine) | sn-Glycero-3-phosphoethanolamine + H2O -> Ethanolamine + Glycerol 3-phosphate + H+ | cytosol | 3.1.4.46 | (UIE_RS15705 or UIE_RS07090) or (UIE_RS10600 or UIE_RS16605 or UIE_RS06310) | -
Lysophospholipase L1 (2-acylglycerophosphoethanolamine, n-C14:0) | 1-Acyl-sn-glycero-3-phosphoethanolamine (n-C14:0) + H2O -> sn-Glycero-3-phosphoethanolamine + H+ + tetradecanoate (n-C14:0) | cytosol | 3.1.1.5 | UIE_RS08230 or UIE_RS10810 | -
Lysophospholipase L1 (2-acylglycerophosphoethanolamine, n-C14:1) | 1-Acyl-sn-glycero-3-phosphoethanolamine (n-C14:1) + H2O -> sn-Glycero-3-phosphoethanolamine + H+ + tetradecenoate (n-C14:1) | cytosol | 3.1.1.5 | UIE_RS10810 or UIE_RS08230 | -
Lysophospholipase L1 (2-acylglycerophosphoethanolamine, n-C16:0) | 1-Acyl-sn-glycero-3-phosphoethanolamine (n-C16:0) + H2O -> sn-Glycero-3-phosphoethanolamine + H+ + Hexadecanoate (n-C16:0) | cytosol | 3.1.1.5 | UIE_RS08230 or UIE_RS10810 | -
Lysophospholipase L1 (2-acylglycerophosphoethanolamine, n-C16:1) | 1-Acyl-sn-glycero-3-phosphoethanolamine (n-C16:1) + H2O -> sn-Glycero-3-phosphoethanolamine + H+ + Hexadecenoate (n-C16:1) | cytosol | 3.1.1.5 | UIE_RS08230 or UIE_RS10810 | -
Lysophospholipase L1 (2-acylglycerophosphoethanolamine, n-C18:0) | 1-Acyl-sn-glycero-3-phosphoethanolamine (n-C18:0) + H2O -> sn-Glycero-3-phosphoethanolamine + H+ + octadecanoate (n-C18:0) | cytosol | 3.1.1.5 | UIE_RS10810 or UIE_RS08230 | -
Lysophospholipase L1 (2-acylglycerophosphoethanolamine, n-C18:1) | 1-Acyl-sn-glycero-3-phosphoethanolamine (n-C18:1) + H2O -> sn-Glycero-3-phosphoethanolamine + H+ + octadecenoate (n-C18:1) | cytosol | 3.1.1.5 | UIE_RS10810 or UIE_RS08230 | -
Lysophospholipase L1 (2-acylglycerophosphoglycerol, n-C12:0) | 1-Acyl-sn-glycero-3-phosphoglycerol (n-C12:0) + H2O -> laurate + Glycerophosphoglycerol + H+ | cytosol | 3.1.1.5 | UIE_RS08230 or UIE_RS10810 | -
Glycerophosphodiester phosphodiesterase (Glycerophosphoglycerol) | Glycerophosphoglycerol + H2O -> Glycerol 3-phosphate + Glycerol + H+ | cytosol | 3.1.4.46 | (UIE_RS07090 or UIE_RS15705) or (UIE_RS06310 or UIE_RS16605 or UIE_RS10600) | -
Lysophospholipase L1 (2-acylglycerophosphoglycerol, n-C14:0) | 1-Acyl-sn-glycero-3-phosphoglycerol (n-C14:0) + H2O -> Glycerophosphoglycerol + H+ + tetradecanoate (n-C14:0) | cytosol | 3.1.1.5 | UIE_RS08230 or UIE_RS10810 | -
Lysophospholipase L1 (2-acylglycerophosphoglycerol, n-C14:1) | 1-Acyl-sn-glycero-3-phosphoglycerol (n-C14:1) + H2O -> Glycerophosphoglycerol + H+ + tetradecenoate (n-C14:1) | cytosol | 3.1.1.5 | UIE_RS10810 or UIE_RS08230 | -
Lysophospholipase L1 (2-acylglycerophosphoglycerol, n-C16:0) | 1-Acyl-sn-glycero-3-phosphoglycerol (n-C16:0) + H2O -> Glycerophosphoglycerol + H+ + Hexadecanoate (n-C16:0) | cytosol | 3.1.1.5 | UIE_RS08230 or UIE_RS10810 | -
Lysophospholipase L1 (2-acylglycerophosphoglycerol, n-C16:1) | 1-Acyl-sn-glycero-3-phosphoglycerol (n-C16:1) + H2O -> Glycerophosphoglycerol + H+ + Hexadecenoate (n-C16:1) | cytosol | 3.1.1.5 | UIE_RS10810 or UIE_RS08230 | -
Lysophospholipase L1 (2-acylglycerophosphoglycerol, n-C18:0) | 1-Acyl-sn-glycero-3-phosphoglycerol (n-C18:0) + H2O -> Glycerophosphoglycerol + H+ + octadecanoate (n-C18:0) | cytosol | 3.1.1.5 | UIE_RS10810 or UIE_RS08230 | -
Lysophospholipase L1 (2-acylglycerophosphoglycerol, n-C18:1) | 1-Acyl-sn-glycero-3-phosphoglycerol (n-C18:1) + H2O -> Glycerophosphoglycerol + H+ + octadecenoate (n-C18:1) | cytosol | 3.1.1.5 | UIE_RS08230 or UIE_RS10810 | -
Lysophospholipase L2 (2-acylglycerophosphotidate, n-C12:0) | 2-dodecanoyl-sn-glycerol 3-phosphate + H2O -> laurate + Glycerol 3-phosphate + 2 H+ | cytosol | 3.1.1.5 | UIE_RS10810 or UIE_RS08230 | -
Lysophospholipase L2 (2-acylglycerophosphotidate, n-C14:0) | 2-tetradecanoyl-sn-glycerol 3-phosphate + H2O -> Glycerol 3-phosphate + 2 H+ + tetradecanoate (n-C14:0) | cytosol | 3.1.1.5 | UIE_RS08230 or UIE_RS10810 | -
Lysophospholipase L2 (2-acylglycerophosphotidate, n-C14:1) | 2-tetradec-7-enoyl-sn-glycerol 3-phosphate + H2O -> Glycerol 3-phosphate + 2 H+ + tetradecenoate (n-C14:1) | cytosol | 3.1.1.5 | UIE_RS10810 or UIE_RS08230 | -
Lysophospholipase L2 (2-acylglycerophosphotidate, n-C16:0) | 2-hexadecanoyl-sn-glycerol 3-phosphate + H2O -> Glycerol 3-phosphate + 2 H+ + Hexadecanoate (n-C16:0) | cytosol | 3.1.1.5 | UIE_RS10810 or UIE_RS08230 | -
Lysophospholipase L2 (2-acylglycerophosphotidate, n-C16:1) | 2-hexadec-9-enoyl-sn-glycerol 3-phosphate + H2O -> Glycerol 3-phosphate + 2 H+ + Hexadecenoate (n-C16:1) | cytosol | 3.1.1.5 | UIE_RS08230 or UIE_RS10810 | -
Lysophospholipase L2 (2-acylglycerophosphotidate, n-C18:0) | 2-octadecanoyl-sn-glycerol 3-phosphate + H2O -> Glycerol 3-phosphate + 2 H+ + octadecanoate (n-C18:0) | cytosol | 3.1.1.5 | UIE_RS08230 or UIE_RS10810 | -
Lysophospholipase L2 (2-acylglycerophosphotidate, n-C18:1) | 2-octadec-11-enoyl-sn-glycerol 3-phosphate + H2O -> Glycerol 3-phosphate + 2 H+ + octadecenoate (n-C18:1) | cytosol | 3.1.1.5 | UIE_RS08230 or UIE_RS10810 | -
Lysophospholipase L2 (2-acylglycerophosphoethanolamine, n-C12:0) | 2-Acyl-sn-glycero-3-phosphoethanolamine (n-C12:0) + H2O -> laurate + sn-Glycero-3-phosphoethanolamine + H+ | cytosol | 3.1.1.5 | UIE_RS10810 or UIE_RS08230 | -
Lysophospholipase L2 (2-acylglycerophosphoethanolamine, n-C14:0) | 2-Acyl-sn-glycero-3-phosphoethanolamine (n-C14:0) + H2O -> sn-Glycero-3-phosphoethanolamine + H+ + tetradecanoate (n-C14:0) | cytosol | 3.1.1.5 | UIE_RS10810 or UIE_RS08230 | -
Lysophospholipase L2 (2-acylglycerophosphoethanolamine, n-C14:1) | 2-Acyl-sn-glycero-3-phosphoethanolamine (n-C14:1) + H2O -> sn-Glycero-3-phosphoethanolamine + H+ + tetradecenoate (n-C14:1) | cytosol | 3.1.1.5 | UIE_RS08230 or UIE_RS10810 | -
Lysophospholipase L2 (2-acylglycerophosphoethanolamine, n-C16:0) | 2-Acyl-sn-glycero-3-phosphoethanolamine (n-C16:0) + H2O -> sn-Glycero-3-phosphoethanolamine + H+ + Hexadecanoate (n-C16:0) | cytosol | 3.1.1.5 | UIE_RS10810 or UIE_RS08230 | -
Lysophospholipase L2 (2-acylglycerophosphoethanolamine, n-C16:1) | 2-Acyl-sn-glycero-3-phosphoethanolamine (n-C16:1) + H2O -> sn-Glycero-3-phosphoethanolamine + H+ + Hexadecenoate (n-C16:1) | cytosol | 3.1.1.5 | UIE_RS08230 or UIE_RS10810 | -
Lysophospholipase L2 (2-acylglycerophosphoethanolamine, n-C18:0) | 2-Acyl-sn-glycero-3-phosphoethanolamine (n-C18:0) + H2O -> sn-Glycero-3-phosphoethanolamine + H+ + octadecanoate (n-C18:0) | cytosol | 3.1.1.5 | UIE_RS08230 or UIE_RS10810 | -
Lysophospholipase L2 (2-acylglycerophosphoethanolamine, n-C18:1) | 2-Acyl-sn-glycero-3-phosphoethanolamine (n-C18:1) + H2O -> sn-Glycero-3-phosphoethanolamine + H+ + octadecenoate (n-C18:1) | cytosol | 3.1.1.5 | UIE_RS10810 or UIE_RS08230 | -
Lysophospholipase L2 (2-acylglycerophosphoglycerol, n-C12:0) | 2-Acyl-sn-glycero-3-phosphoglycerol (n-C12:0) + H2O -> laurate + Glycerophosphoglycerol + H+ | cytosol | 3.1.1.5 | UIE_RS08230 or UIE_RS10810 | -
Lysophospholipase L2 (2-acylglycerophosphoglycerol, n-C14:0) | 2-Acyl-sn-glycero-3-phosphoglycerol (n-C14:0) + H2O -> Glycerophosphoglycerol + H+ + tetradecanoate (n-C14:0) | cytosol | 3.1.1.5 | UIE_RS10810 or UIE_RS08230 | -
Lysophospholipase L2 (2-acylglycerophosphoglycerol, n-C14:1) | 2-Acyl-sn-glycero-3-phosphoglycerol (n-C14:1) + H2O -> Glycerophosphoglycerol + H+ + tetradecenoate (n-C14:1) | cytosol | 3.1.1.5 | UIE_RS10810 or UIE_RS08230 | -
Lysophospholipase L2 (2-acylglycerophosphoglycerol, n-C16:0) | 2-Acyl-sn-glycero-3-phosphoglycerol (n-C16:0) + H2O -> Glycerophosphoglycerol + H+ + Hexadecanoate (n-C16:0) | cytosol | 3.1.1.5 | UIE_RS10810 or UIE_RS08230 | -
Lysophospholipase L2 (2-acylglycerophosphoglycerol, n-C16:1) | 2-Acyl-sn-glycero-3-phosphoglycerol (n-C16:1) + H2O -> Glycerophosphoglycerol + H+ + Hexadecenoate (n-C16:1) | cytosol | 3.1.1.5 | UIE_RS08230 or UIE_RS10810 | -
Lysophospholipase L2 (2-acylglycerophosphoglycerol, n-C18:0) | 2-Acyl-sn-glycero-3-phosphoglycerol (n-C18:0) + H2O -> Glycerophosphoglycerol + H+ + octadecanoate (n-C18:0) | cytosol | 3.1.1.5 | UIE_RS10810 or UIE_RS08230 | -
Lysophospholipase L2 (2-acylglycerophosphoglycerol, n-C18:1) | 2-Acyl-sn-glycero-3-phosphoglycerol (n-C18:1) + H2O -> Glycerophosphoglycerol + H+ + octadecenoate (n-C18:1) | cytosol | 3.1.1.5 | UIE_RS10810 or UIE_RS08230 | -